Generated from BioCyc Pathway/Genome Database (ErlonMendes/Engenharia-Quimica-MATLAB): peptidoglycan biosynthesis III (mycobacteria)
Organism: Clostridium acetobutylicum ATCC 824
5 reactions and 1 gene.

- UDP-N-acetyl-alpha-D-muramoyl-L-alanyl-gamma-D-glutamyl-meso-2,6-diaminopimeloyl-D-alanyl-D-alanine + trans,octacis-decaprenyl phosphate → decaprenyl-diphospho-N-acetylmuramoyl-pentapeptide + UMP in the CCO-CYTOSOL. RXN-11028 (EC 2.7.8.-), no gene assigned.
- decaprenyl-diphospho-N-acetylmuramoyl-pentapeptide + UDP-N-acetyl-alpha-D-glucosamine → H+ + decaprenyl-pyrophosphoryl-(N-acetylglucosamine)-N-acetylmuramyl-(pentapeptide) + UDP in the CCO-CYTOSOL. RXN-11029 (EC 2.4.1.227), encoded by CA_C2231.
- 2 decaprenyl-pyrophosphoryl-(N-acetylglucosamine)-N-acetylmuramyl-(pentapeptide) → H+ + a peptidoglycan dimer (mycobacteria) + omega, mono-trans,octa-cis-decaprenyl diphosphate in the CCO-CYTOSOL. RXN-11301 (EC 2.4.1.-), no gene assigned.
- 2 a peptidoglycan dimer (mycobacteria) + 4 H2O → H+ + a peptidoglycan with L,D cross-links (mycobacteria) + omega, mono-trans,octa-cis-decaprenyl diphosphate + 4 D-alanine in the CCO-CYTOSOL. RXN-11030, no gene assigned.
- 2 a peptidoglycan dimer (mycobacteria) + 4 H2O → H+ + a peptidoglycan with D,D cross-links (mycobacteria) + 4 D-alanine + omega, mono-trans,octa-cis-decaprenyl diphosphate in the CCO-CYTOSOL. RXN-11031, no gene assigned.